# RNA polymerase - Granulibacter bethesdensis CGDNIH1
KEGG pathway gbe03020
Organism: Granulibacter bethesdensis CGDNIH1 (Prokaryotes > Bacteria > Alphaproteobacteria > Granulibacter)
Genes are placed on KEGG's reference pathway by orthology. The organism may not use every step.
Class: Genetic Information Processing > Transcription

Genes
* GbCGDNIH1_0548: DNA-directed RNA polymerase beta chain [K03043; EC 2.7.7.6]
* GbCGDNIH1_0549: DNA-directed RNA polymerase beta' chain [K03046; EC 2.7.7.6]
* GbCGDNIH1_0578: DNA-directed RNA polymerase alpha chain [K03040; EC 2.7.7.6]
* GbCGDNIH1_0988: DNA-directed RNA polymerase omega chain [K03060; EC 2.7.7.6]
